Lactobacillus paraplantarum DSM 10667 (Tjmoutinho/Lactobacillus): Anthocyanin biosynthesis
Organism: Lactiplantibacillus paraplantarum DSM 10667
6 reactions and 1 gene.
The model file names no subsystems; reactions are grouped by the subsystem or pathway that their identifiers have in BiGG, VMH, KEGG or MetaCyc, so a group may be only a fragment of its pathway.

- 4-Coumaroyl-CoA + Pelargonin ⇌ CoA + Pelargonidin 3-O-beta-D-glucoside 5-O-(6-coumaroyl-beta-D-glucoside) in the cytosol. hydroxycinnamoyl-CoA:anthocyanidin 3,5-diglucoside 5-O-glucoside-6'''-O-hydroxycinnamoyltransferase (EC 2.3.1.153), encoded by 1423789_._3_._peg_._2145.
- Caffeoyl-CoA + Cyanin ⇌ CoA + Cyanidin 3-glucoside 5-caffeoylglucoside in the cytosol. hydroxycinnamoyl-CoA:anthocyanidin 3,5-diglucoside 5-O-glucoside-6'''-O-hydroxycinnamoyltransferase (EC 2.3.1.153), encoded by 1423789_._3_._peg_._2145.
- Caffeoyl-CoA + Delphin ⇌ CoA + Delphinidin 3-glucoside 5-caffoyl-glucoside in the cytosol. hydroxycinnamoyl-CoA:anthocyanidin 3,5-diglucoside 5-O-glucoside-6'''-O-hydroxycinnamoyltransferase (EC 2.3.1.153), encoded by 1423789_._3_._peg_._2145.
- 4-Coumaroyl-CoA + Delphin ⇌ CoA + Delphinidin 3-O-beta-D-glucoside 5-O-(6-coumaroyl-beta-D-glucoside) in the cytosol. hydroxycinnamoyl-CoA:anthocyanidin 3,5-diglucoside 5-O-glucoside-6'''-O-hydroxycinnamoyltransferase (EC 2.3.1.153), encoded by 1423789_._3_._peg_._2145.
- Caffeoyl-CoA + Pelargonin ⇌ CoA + Pelargonidin 3-glucoside 5-caffeoylglucoside in the cytosol. hydroxycinnamoyl-CoA:anthocyanidin 3,5-diglucoside 5-O-glucoside-6'''-O-hydroxycinnamoyltransferase (EC 2.3.1.153), encoded by 1423789_._3_._peg_._2145.
- 4-Coumaroyl-CoA + Cyanin ⇌ CoA + Cyanidin 3-O-beta-D-glucoside 5-O-(6-coumaroyl-beta-D-glucoside) in the cytosol. hydroxycinnamoyl-CoA:anthocyanidin 3,5-diglucoside 5-O-glucoside-6'''-O-hydroxycinnamoyltransferase (EC 2.3.1.153), encoded by 1423789_._3_._peg_._2145.